Path2Models BMID000000141972: Citrate cycle (TCA cycle)
Organism: Halobacterium salinarum (strain ATCC 29341 / DSM 671 / R1)
25 reactions and 32 genes.
The model assigns no subsystems; reactions are grouped by the KEGG pathway of their KEGG reaction, so a group may be only a fragment of its pathway. Arrows are two-way because the pipeline did not curate directions.

- H(+) + oxalatosuccinate(3-) ⇌ CO(2) + 2-oxoglutarate in the intracellular. oxalosuccinate carboxy-lyase (2-oxoglutarate-forming) (EC 1.1.1.41, 1.1.1.42, 4.1.1.-), encoded by icd or MetaCyc_GJVF_1517_MONOMER.
- 2 H(+) + CO(2) + 2 reduced ferredoxin + succinyl-CoA(5-) ⇌ CoA + 2 oxidized ferredoxin + 2-oxoglutarate in the intracellular. 2-oxoglutarate:ferredoxin oxidoreductase (decarboxylating) (EC 1.2.7.3), encoded by OE_RS01835 or OE_RS01840 or OE_RS04380 or OE_RS04385 or OE_RS00655 or lpdA.
- NAD(+) + isocitrate(3-) ⇌ NADH(2-) + CO(2) + 2-oxoglutarate in the intracellular. Isocitrate:NAD+ oxidoreductase (decarboxylating) (EC 1.1.1.286, 1.1.1.41), encoded by icd.
- 2 H(+) + 2-oxoglutarate + Thiamine diphosphate ⇌ CO(2) + 3-Carboxy-1-hydroxypropyl-ThPP in the intracellular. R00621 (EC 1.2.4.2), encoded by OE_RS00655 or OE_RS01835 or OE_RS01840 or OE_RS04380 or OE_RS04385 or lpdA.
- [Dihydrolipoyllysine-residue succinyltransferase] S-succinyldihydrolipoyllysine + Thiamine diphosphate ⇌ 3-Carboxy-1-hydroxypropyl-ThPP + Enzyme N6-(lipoyl)lysine in the intracellular. R03316 (EC 1.2.4.2), encoded by OE_RS00655 or OE_RS01835 or OE_RS01840 or OE_RS04380 or OE_RS04385 or lpdA.
- H(+) + [Dihydrolipoyllysine-residue acetyltransferase] S-acetyldihydrolipoyllysine + Thiamine diphosphate ⇌ 2-Hydroxyethyl-ThPP + Enzyme N6-(lipoyl)lysine in the intracellular. R03270 (EC 1.2.4.1), encoded by OE_RS07465 or pdhA or OE_RS08625 or OE_RS00655 or OE_RS08630 or lpdA.
- H(+) + H(+) + pyruvate + Thiamine diphosphate ⇌ CO(2) + 2-Hydroxyethyl-ThPP in the intracellular. pyruvate:thiamin diphosphate acetaldehydetransferase (decarboxylating) (EC 1.2.4.1, 2.2.1.6, 4.1.1.1), encoded by OE_RS07465 or pdhA or OE_RS08625 or OE_RS00655 or OE_RS08630 or lpdA.
- H(+) + CO(2) + reduced ferredoxin + acetyl-CoA(4-) ⇌ CoA + oxidized ferredoxin + pyruvate in the intracellular. pyruvate:ferredoxin 2-oxidoreductase (CoA-acetylating) (EC 1.2.7.-, 1.2.7.1), encoded by OE_RS00655 or OE_RS07465 or pdhA or OE_RS08625 or OE_RS08630 or lpdA or MetaCyc_GJVF_928_MONOMER or MetaCyc_GJVF_929_MONOMER.
- CO(2) + ADP + phosphoenolpyruvate ⇌ ATP + oxaloacetate in the intracellular. ATP:oxaloacetate carboxy-lyase (transphosphorylating;phosphoenolpyruvate-forming) (EC 4.1.1.49), encoded by ppcA or MetaCyc_GJVF_1837_MONOMER.
- H2O + acetyl-CoA(4-) + oxaloacetate ⇌ H(+) + CoA + citrate in the intracellular. acetyl-CoA:oxaloacetate C-acetyltransferase (thioester-hydrolysing) (EC 2.3.3.1, 2.3.3.3, 4.1.3.7), encoded by citZ or OE_RS02465 or MetaCyc_GJVF_1700_MONOMER.
- H2O + cis-aconitate(3-) ⇌ citrate in the intracellular. citrate hydro-lyase (cis-aconitate-forming) (EC 4.2.1.3, 4.2.1.4), encoded by OE_RS10045 or MetaCyc_GJVF_2099_MONOMER.
- CoA + citrate + ATP ⇌ acetyl-CoA(4-) + oxaloacetate + ADP + phosphate in the intracellular. acetyl-CoA:oxaloacetate C-acetyltransferase [(pro-S)-carboxymethyl-forming, ADP-phosphorylating] (EC 2.3.3.8, 4.1.3.6), encoded by citZ or OE_RS02465 or MetaCyc_GJVF_530_MONOMER.
- dihydrolipoylprotein + acetyl-CoA(4-) ⇌ CoA + [Dihydrolipoyllysine-residue acetyltransferase] S-acetyldihydrolipoyllysine in the intracellular. acetyl-CoA:enzyme N6-(dihydrolipoyl)lysine S-acetyltransferase (EC 2.3.1.12), encoded by OE_RS08630 or OE_RS00655 or OE_RS07465 or pdhA or OE_RS08625 or lpdA.
- H(+) + NADH(2-) + oxaloacetate ⇌ NAD(+) + (S)-malate in the intracellular. (S)-malate:NAD+ oxidoreductase (EC 1.1.1.299, 1.1.1.37, 1.1.1.38), encoded by mdh or MetaCyc_GJVF_1928_MONOMER.
- H2O + fumarate(2-) ⇌ (S)-malate in the intracellular. (S)-malate hydro-lyase (fumarate-forming) (EC 4.2.1.2), encoded by OE_RS05290 or MetaCyc_GJVF_1115_MONOMER.
- H(+) + NADH(2-) + Enzyme N6-(lipoyl)lysine ⇌ dihydrolipoylprotein + NAD(+) in the intracellular. enzyme N6-(dihydrolipoyl)lysine:NAD+ oxidoreductase (EC 1.8.1.4), encoded by OE_RS00655 or lpdA or OE_RS01835 or OE_RS01840 or OE_RS04380 or OE_RS04385 or OE_RS07465 or pdhA or OE_RS08625 or OE_RS08630.
- dihydrolipoylprotein + succinyl-CoA(5-) ⇌ CoA + [Dihydrolipoyllysine-residue succinyltransferase] S-succinyldihydrolipoyllysine in the intracellular. succinyl-CoA:enzyme N6-(dihydrolipoyl)lysine S-succinyltransferase (EC 2.3.1.61), encoded by OE_RS00655 or OE_RS01835 or OE_RS01840 or OE_RS04380 or OE_RS04385 or lpdA.
- H(+) + oxaloacetate + GTP ⇌ CO(2) + GDP(2-) + phosphoenolpyruvate in the intracellular. GTP:oxaloacetate carboxy-lyase (adding GTP;phosphoenolpyruvate-forming) (EC 4.1.1.32), encoded by ppcA or MetaCyc_GJVF_1837_MONOMER.
- H(+) + CO(2) + phosphoenolpyruvate + IDP ⇌ ITP(3-) + oxaloacetate in the intracellular. ITP:oxaloacetate carboxy-lyase (adding ITP; phosphoenolpyruvate-forming) (EC 4.1.1.32, 4.1.1.49), encoded by ppcA.
- H(+) + phosphate + IDP + succinyl-CoA(5-) ⇌ CoA + succinate(2-) + ITP(3-) in the intracellular. Succinate:CoA ligase (IDP-forming) (EC 6.2.1.4), encoded by sucC or sucD.
- ADP + phosphate + succinyl-CoA(5-) ⇌ CoA + succinate(2-) + ATP in the intracellular. Succinate:CoA ligase (ADP-forming) (EC 6.2.1.4, 6.2.1.5), encoded by sucC or sucD.
- H(+) + CoA + succinate(2-) + GTP ⇌ GDP(2-) + phosphate + succinyl-CoA(5-) in the intracellular. Succinate:CoA ligase (GDP-forming) (EC 6.2.1.4), encoded by sucC or sucD.
- succinate(2-) + Ubiquinone ⇌ Ubiquinol + fumarate(2-) in the intracellular. Succinate:ubiquinone oxidoreductase (EC 1.3.5.1), encoded by OE_RS05095 or OE_RS05100 or OE_RS05105 or sdhC.
- H(+) + oxalatosuccinate(3-) + NADPH ⇌ NADP(+) + isocitrate(3-) in the intracellular. Isocitrate:NADP+ oxidoreductase (EC 1.1.1.42), encoded by icd.
- H2O + cis-aconitate(3-) ⇌ isocitrate(3-) in the intracellular. isocitrate hydro-lyase (cis-aconitate-forming) (EC 4.2.1.3), encoded by OE_RS10045.

Genes: OE_RS07465, pdhA, OE_RS08625, OE_RS00655, OE_RS08630, lpdA, OE_RS01835, OE_RS01840, OE_RS04380, OE_RS04385, sucC, sucD, icd, MetaCyc_GJVF_1517_MONOMER, OE_RS05290, MetaCyc_GJVF_1115_MONOMER, OE_RS10045, MetaCyc_GJVF_2099_MONOMER, citZ, OE_RS02465, MetaCyc_GJVF_1700_MONOMER, mdh, MetaCyc_GJVF_1928_MONOMER, MetaCyc_GJVF_928_MONOMER, MetaCyc_GJVF_929_MONOMER, MetaCyc_GJVF_530_MONOMER, ppcA, MetaCyc_GJVF_1837_MONOMER, OE_RS05095, OE_RS05100, OE_RS05105, sdhC